Organism: Bos taurus
Category: Metabolic
Propagated by homology from PW041100

Reactions among these elements:
1. Dihydroxyacetone phosphate + NADH => Glycerol 3-phosphate + NAD; catalysed by Glycerol-3-phosphate dehydrogenase [NAD(+)], cytoplasmic (GPD1)
2. Isoeicosanoyl-CoA + Glycerol 3-phosphate => Coenzyme A + LysoPA(i-20:0/0:0); catalysed by Glycerol-3-phosphate acyltransferase (GNPAT)
3. LysoPA(i-20:0/0:0) + Octanoyl-CoA => Coenzyme A + PA(i-20:0/8:0); catalysed by 1-Acyl-sn-glycerol-3-phosphate acyltransferase
4. PA(i-20:0/8:0) + Water => DG(i-20:0/8:0/0:0) + Phosphate; catalysed by Phosphatidate phosphatase
5. DG(i-20:0/8:0/0:0) + Docosanoyl-CoA => TG(i-20:0/8:0/22:0) + Coenzyme A; catalysed by Diacylglycerol O-acyltransferase

Proteins:
Glycerol-3-phosphate dehydrogenase [NAD(+)], cytoplasmic (GPD1, Q5EA88)

Metabolites:
Coenzyme A; DG(i-20:0/8:0/0:0); Dihydroxyacetone phosphate; Docosanoyl-CoA; Glycerol 3-phosphate; Hydrogen Ion; Isoeicosanoyl-CoA; LysoPA(i-20:0/0:0); NAD; NADH; Octanoyl-CoA; PA(i-20:0/8:0); Phosphate; TG(i-20:0/8:0/22:0); Water

Description:
A triglyceride (TG, triacylglycerol, TAG, or triacylglyceride) is an ester derived from glycerol and three fatty acids. Triglycerides are the main constituents of body fat in humans and other animals, as well as vegetable fat. They are also present in the blood to enable the bidirectional transference of adipose fat and blood glucose from the liver, and are a major component of human skin oils. (Wikipedia) De novo biosynthesis of triglycerides is also known as the phosphatidic acid pathway, and it is mainly associated with the liver and adipose tissue. All membrane-localized enzymes are coloured dark green in the image. First, dihydroxyacetone phosphate (or glycerone phosphate) from glycolysis is used by the cytosolic enzyme glycerol-3-phosphate dehydrogenase [NAD(+)] to synthesize sn-glycerol 3-phosphate. Second, the mitochondrial outer membrane enzyme glycerol-3-phosphate acyltransferase esterifies an acyl-group to the sn-1 position of sn-glycerol 3-phosphate to form 1-acyl-sn-glycerol 3-phosphate (lysophosphatidic acid or LPA). The next three steps are localized to the endoplasmic reticulum membrane. The enzyme 1-acyl-sn-glycerol-3-phosphate acyltransferase converts LPA into phosphatidic acid (1,2-diacyl-sn-glycerol 3-phosphate) by esterifying an acyl-group to the sn-2 position of the glycerol backbone. Next, magnesium-dependent phosphatidate phosphatase catalyzes the conversion of phosphatidic acid into diacylglycerol. Last, the enzyme diacylglycerol O-acyltransferase synthesizes triacylglycerol from diacylglycerol and a fatty acyl-CoA.

Pathway: De Novo Triacylglycerol Biosynthesis TG(i-20:0/8:0/22:0) (PW165657)